2702.181 (emmamglass/Gardnerella_Pangenome): Valine, leucine and isoleucine degradation
Organism: Gardnerella vaginalis
4 reactions and 3 genes.
The model file names no subsystems; reactions are grouped by the subsystem or pathway that their identifiers have in BiGG, VMH, KEGG or MetaCyc, so a group may be only a fragment of its pathway.
Gene identifiers with a prefix, such as gva:HMPREF0424_0858, appear to be sequence matches in KEGG and can belong to other species.

- 2-Oxoglutarate + L-Valine <=> L-Glutamate + 3-Methyl-2-oxobutanoate in the cytosol. Valine Transaminase (EC 2.6.1.42, 2.6.1.6), encoded by gva:HMPREF0424_0858.
- 2-Oxoglutarate + L-Isoleucine <=> 3MOP + L-Glutamate in the cytosol. Isoleucine Transaminase (EC 2.6.1.42), encoded by gva:HMPREF0424_0858.
- 2-Oxoglutarate + L-Leucine <=> 4MOP + L-Glutamate in the cytosol. BRANCHED-CHAINAMINOTRANSFERLEU-RXN (EC 2.6.1.42, 2.6.1.6, 2.6.1.67), encoded by gva:HMPREF0424_0858.
- H2CO3 + ATP + Propionyl-CoA => D-methylmalonyl-CoA + ADP + Phosphate + H+ in the cytosol. Propionyl-Coa Carboxylase (EC 6.4.1.3), encoded by gvh:HMPREF9231_0304 or gva:HMPREF0424_1199.

Genes: gva:HMPREF0424_0858, gvh:HMPREF9231_0304, gva:HMPREF0424_1199